Biosynthesis of secondary metabolites - Sporosarcina sp. PTS2304 (part 1 of 2)
KEGG pathway spos01110
Organism: Sporosarcina sp. PTS2304 (Prokaryotes > Bacteria > Bacilli > Sporosarcina)
Derived from the reference map by orthology, which does not show that the pathway is active here.
Only part of this genome's gene assignments is listed here.
Class: Pathway map

Lysine biosynthesis, DAP aminotransferase pathway, aspartate => lysine (module M00527, complete in this genome)
1. L-Aspartate <=> 4-Phospho-L-aspartate. ATP + L-Aspartate <=> ADP + 4-Phospho-L-aspartate (R00480, EC 2.7.2.4). Catalysed by aspartate kinase: DV702_13780.
2. 4-Phospho-L-aspartate <=> L-Aspartate 4-semialdehyde. L-Aspartate 4-semialdehyde + Orthophosphate + NADP+ <=> 4-Phospho-L-aspartate + NADPH + H+ (R02291, EC 1.2.1.11). Catalysed by aspartate-semialdehyde dehydrogenase: asd (DV702_02850).
3. L-Aspartate 4-semialdehyde <=> (2S,4S)-4-Hydroxy-2,3,4,5-tetrahydrodipicolinate. L-Aspartate 4-semialdehyde + Pyruvate <=> (2S,4S)-4-Hydroxy-2,3,4,5-tetrahydrodipicolinate + H2O (R10147, EC 4.3.3.7). Catalysed by 4-hydroxy-tetrahydrodipicolinate synthase: DV702_02855, DV702_03650.
4. (2S,4S)-4-Hydroxy-2,3,4,5-tetrahydrodipicolinate <=> 2,3,4,5-Tetrahydrodipicolinate. 2,3,4,5-Tetrahydrodipicolinate + NAD+ + H2O <=> (2S,4S)-4-Hydroxy-2,3,4,5-tetrahydrodipicolinate + NADH + H+ (R04198, EC 1.17.1.8). Catalysed by 4-hydroxy-tetrahydrodipicolinate reductase: DV702_03545. Alternatively: 2,3,4,5-Tetrahydrodipicolinate + NADP+ + H2O <=> (2S,4S)-4-Hydroxy-2,3,4,5-tetrahydrodipicolinate + NADPH + H+ (R04199, EC 1.17.1.8). Catalysed by 4-hydroxy-tetrahydrodipicolinate reductase: DV702_03545.
5. 2,3,4,5-Tetrahydrodipicolinate <=> LL-2,6-Diaminoheptanedioate. LL-2,6-Diaminoheptanedioate + 2-Oxoglutarate <=> 2,3,4,5-Tetrahydrodipicolinate + L-Glutamate + H2O (R07613, EC 2.6.1.83). Catalysed by LL-diaminopimelate aminotransferase: DV702_15655.
6. LL-2,6-Diaminoheptanedioate <=> meso-2,6-Diaminoheptanedioate (R02735, EC 5.1.1.7). Catalysed by diaminopimelate epimerase: DV702_14335.
7. meso-2,6-Diaminoheptanedioate <=> L-Lysine. meso-2,6-Diaminoheptanedioate <=> L-Lysine + CO2 (R00451, EC 4.1.1.20). Catalysed by diaminopimelate decarboxylase: lysA (DV702_03255).

Valine/isoleucine biosynthesis, pyruvate => valine / 2-oxobutanoate => isoleucine (module M00019, complete in this genome)
1. Pyruvate <=> (S)-2-Acetolactate. (S)-2-Acetolactate + CO2 <=> 2 Pyruvate (R00226, EC 2.2.1.6). Catalysed by acetolactate synthase I/II/III large subunit: ilvB (DV702_00705); acetolactate synthase I/III small subunit: DV702_00710.
2. (S)-2-Acetolactate <=> 3-Hydroxy-3-methyl-2-oxobutanoic acid. Reaction R05071.
3. 3-Hydroxy-3-methyl-2-oxobutanoic acid <=> (R)-2,3-Dihydroxy-3-methylbutanoate. Reaction R04440.
4. (R)-2,3-Dihydroxy-3-methylbutanoate <=> 3-Methyl-2-oxobutanoic acid. (R)-2,3-Dihydroxy-3-methylbutanoate <=> 3-Methyl-2-oxobutanoic acid + H2O (R04441, EC 4.2.1.9). Catalysed by dihydroxy-acid dehydratase: ilvD (DV702_00700).
5. 3-Methyl-2-oxobutanoic acid <=> L-Valine. L-Valine + 2-Oxoglutarate <=> 3-Methyl-2-oxobutanoic acid + L-Glutamate (R01214, EC 2.6.1.42). Catalysed by branched-chain amino acid aminotransferase: DV702_03155, DV702_03795.
6. New starting compound: 2-Oxobutanoate <=> (S)-2-Aceto-2-hydroxybutanoate. Pyruvate + 2-Oxobutanoate <=> (S)-2-Aceto-2-hydroxybutanoate + CO2 (R08648, EC 2.2.1.6). Catalysed by acetolactate synthase I/II/III large subunit: ilvB; acetolactate synthase I/III small subunit: DV702_00710.
7. (S)-2-Aceto-2-hydroxybutanoate <=> (R)-3-Hydroxy-3-methyl-2-oxopentanoate. Reaction R05069.
8. (R)-3-Hydroxy-3-methyl-2-oxopentanoate <=> (R)-2,3-Dihydroxy-3-methylpentanoate. Reaction R05068.
9. (R)-2,3-Dihydroxy-3-methylpentanoate <=> (S)-3-Methyl-2-oxopentanoic acid. (R)-2,3-Dihydroxy-3-methylpentanoate <=> (S)-3-Methyl-2-oxopentanoic acid + H2O (R05070, EC 4.2.1.9). Catalysed by dihydroxy-acid dehydratase: ilvD.
10. (S)-3-Methyl-2-oxopentanoic acid <=> L-Isoleucine. L-Isoleucine + 2-Oxoglutarate <=> (S)-3-Methyl-2-oxopentanoic acid + L-Glutamate (R02199, EC 2.6.1.42). Catalysed by branched-chain amino acid aminotransferase: DV702_03155, DV702_03795.

Riboflavin biosynthesis, plants and bacteria, GTP => riboflavin/FMN/FAD (module M00125, complete in this genome)
1. GTP <=> 2,5-Diamino-6-(5-phospho-D-ribosylamino)pyrimidin-4(3H)-one. Reaction R00425.
2. 2,5-Diamino-6-(5-phospho-D-ribosylamino)pyrimidin-4(3H)-one <=> 5-Amino-6-(5'-phosphoribosylamino)uracil. 2,5-Diamino-6-(5-phospho-D-ribosylamino)pyrimidin-4(3H)-one + H2O <=> 5-Amino-6-(5'-phosphoribosylamino)uracil + Ammonia (R03459, EC 3.5.4.26). Catalysed by diaminohydroxyphosphoribosylaminopyrimidine deaminase / 5-amino-6-(5-phosphoribosylamino)uracil reductase: ribD (DV702_07470).
3. 5-Amino-6-(5'-phosphoribosylamino)uracil <=> 5-Amino-6-(5'-phospho-D-ribitylamino)uracil. 5-Amino-6-(5'-phospho-D-ribitylamino)uracil + NADP+ <=> 5-Amino-6-(5'-phosphoribosylamino)uracil + NADPH + H+ (R03458, EC 1.1.1.193). Catalysed by diaminohydroxyphosphoribosylaminopyrimidine deaminase / 5-amino-6-(5-phosphoribosylamino)uracil reductase: ribD.
4. 5-Amino-6-(5'-phospho-D-ribitylamino)uracil <=> 5-Amino-6-(1-D-ribitylamino)uracil. Reaction R07280.
5. New starting compound: D-Ribulose 5-phosphate <=> L-3,4-Dihydroxybutan-2-one 4-phosphate. Reaction R07281.
6. 5-Amino-6-(1-D-ribitylamino)uracil + L-3,4-Dihydroxybutan-2-one 4-phosphate <=> 6,7-Dimethyl-8-(D-ribityl)lumazine. Reaction R04457.
7. 6,7-Dimethyl-8-(D-ribityl)lumazine <=> Riboflavin. 2 6,7-Dimethyl-8-(D-ribityl)lumazine <=> Riboflavin + 5-Amino-6-(1-D-ribitylamino)uracil (R00066, EC 2.5.1.9). Catalysed by riboflavin synthase: ribE (DV702_07465).
8. Riboflavin <=> FMN. ATP + Riboflavin <=> ADP + FMN (R00549, EC 2.7.1.26). Catalysed by riboflavin kinase / FMN adenylyltransferase: ribF (DV702_02815), DV702_11170.
9. FMN <=> FAD. ATP + FMN <=> Diphosphate + FAD (R00161, EC 2.7.7.2). Catalysed by riboflavin kinase / FMN adenylyltransferase: ribF, DV702_11170.

Shikimate pathway, phosphoenolpyruvate + erythrose-4P => chorismate (module M00022, complete in this genome)
1. Phosphoenolpyruvate + D-Erythrose 4-phosphate <=> 2-Dehydro-3-deoxy-D-arabino-heptonate 7-phosphate. Phosphoenolpyruvate + D-Erythrose 4-phosphate + H2O <=> 2-Dehydro-3-deoxy-D-arabino-heptonate 7-phosphate + Orthophosphate (R01826, EC 2.5.1.54). Catalysed by 3-deoxy-7-phosphoheptulonate synthase / chorismate mutase: aroF (DV702_06840).
2. 2-Dehydro-3-deoxy-D-arabino-heptonate 7-phosphate <=> 3-Dehydroquinate. Reaction R03083.
3. 3-Dehydroquinate <=> 3-Dehydroshikimate. 3-Dehydroquinate <=> 3-Dehydroshikimate + H2O (R03084, EC 4.2.1.10). Catalysed by 3-dehydroquinate dehydratase II: aroQ (DV702_04495).
4. 3-Dehydroshikimate <=> Shikimate. Shikimate + NADP+ <=> 3-Dehydroshikimate + NADPH + H+ (R02413, EC 1.1.1.25). Catalysed by shikimate dehydrogenase: aroE (DV702_03900).
5. Shikimate <=> Shikimate 3-phosphate. Reaction R02412.
6. Shikimate 3-phosphate <=> 5-O-(1-Carboxyvinyl)-3-phosphoshikimate. Phosphoenolpyruvate + Shikimate 3-phosphate <=> Orthophosphate + 5-O-(1-Carboxyvinyl)-3-phosphoshikimate (R03460, EC 2.5.1.19). Catalysed by 3-phosphoshikimate 1-carboxyvinyltransferase: aroA (DV702_03490).
7. 5-O-(1-Carboxyvinyl)-3-phosphoshikimate <=> Chorismate. Reaction R01714.

Glyoxylate cycle (module M00012, complete in this genome)
1. Acetyl-CoA + Oxaloacetate <=> Citrate. Reaction R00351.
2. Citrate <=> cis-Aconitate. Citrate <=> cis-Aconitate + H2O (R01325, EC 4.2.1.3). Catalysed by aconitate hydratase A / 2-methylisocitrate dehydratase: acnA (DV702_05070).
3. cis-Aconitate <=> Isocitrate. Isocitrate <=> cis-Aconitate + H2O (R01900, EC 4.2.1.3). Catalysed by aconitate hydratase A / 2-methylisocitrate dehydratase: acnA.
4. Isocitrate <=> Glyoxylate. Reaction R00479.
5. Acetyl-CoA + Glyoxylate <=> (S)-Malate. (S)-Malate + CoA <=> Acetyl-CoA + H2O + Glyoxylate (R00472, EC 2.3.3.9). Catalysed by malate synthase: DV702_07435.
6. (S)-Malate <=> Oxaloacetate. (S)-Malate + NAD+ <=> Oxaloacetate + NADH + H+ (R00342, EC 1.1.1.37). Catalysed by malate dehydrogenase: mdh (DV702_06630).

Pantothenate biosynthesis, valine/L-aspartate => pantothenate (module M00119, complete in this genome)
1. L-Valine <=> 3-Methyl-2-oxobutanoic acid. Reaction R01214 (DV702_03155, DV702_03795), as in step 5 of module M00019.
2. 3-Methyl-2-oxobutanoic acid <=> 2-Dehydropantoate. 5,10-Methylenetetrahydrofolate + 3-Methyl-2-oxobutanoic acid + H2O <=> Tetrahydrofolate + 2-Dehydropantoate (R01226, EC 2.1.2.11). Catalysed by 3-methyl-2-oxobutanoate hydroxymethyltransferase: panB (DV702_03565).
3. 2-Dehydropantoate <=> (R)-Pantoate. Reaction R02472.
4. New starting compound: L-Aspartate <=> beta-Alanine. L-Aspartate <=> beta-Alanine + CO2 (R00489, EC 4.1.1.11). Catalysed by aspartate 1-decarboxylase: panD (DV702_03575).
5. (R)-Pantoate + beta-Alanine <=> Pantothenate. ATP + (R)-Pantoate + beta-Alanine <=> AMP + Diphosphate + Pantothenate (R02473, EC 6.3.2.1). Catalysed by pantoate--beta-alanine ligase: DV702_03570.

Leucine biosynthesis, 2-oxoisovalerate => 2-oxoisocaproate (module M00432, complete in this genome)
1. 3-Methyl-2-oxobutanoic acid + Acetyl-CoA <=> alpha-Isopropylmalate. alpha-Isopropylmalate + CoA <=> Acetyl-CoA + 3-Methyl-2-oxobutanoic acid + H2O (R01213, EC 2.3.3.13). Catalysed by 2-isopropylmalate synthase: DV702_00720, DV702_14375.
2. alpha-Isopropylmalate <=> (2R,3S)-3-Isopropylmalate. alpha-Isopropylmalate <=> 2-Isopropylmaleate + H2O (R03968, EC 4.2.1.33). Catalysed by 3-isopropylmalate/(R)-2-methylmalate dehydratase large subunit: leuC (DV702_00730); 3-isopropylmalate/(R)-2-methylmalate dehydratase small subunit: leuD (DV702_00735). Then: (2R,3S)-3-Isopropylmalate <=> 2-Isopropylmaleate + H2O (R04001, EC 4.2.1.33). Catalysed by 3-isopropylmalate/(R)-2-methylmalate dehydratase large subunit: leuC; 3-isopropylmalate/(R)-2-methylmalate dehydratase small subunit: leuD.
3. (2R,3S)-3-Isopropylmalate => 4-Methyl-2-oxopentanoate. (2R,3S)-3-Isopropylmalate + NAD+ <=> (2S)-2-Isopropyl-3-oxosuccinate + NADH + H+ (R04426, EC 1.1.1.85). Catalysed by 3-isopropylmalate dehydrogenase: leuB (DV702_00725). Then: 4-Methyl-2-oxopentanoate + CO2 <=> (2S)-2-Isopropyl-3-oxosuccinate (R01652). Non-enzymatic.

Cysteine biosynthesis, serine => cysteine (module M00021, complete in this genome)
1. L-Serine <=> O-Acetyl-L-serine. L-Serine + Acetyl-CoA <=> O-Acetyl-L-serine + CoA (R00586, EC 2.3.1.30). Catalysed by serine O-acetyltransferase: cysE (DV702_12310).
2. O-Acetyl-L-serine + Hydrogen sulfide <=> L-Cysteine. O-Acetyl-L-serine + Hydrogen sulfide <=> L-Cysteine + Acetate (R00897, EC 2.5.1.47). Catalysed by cysteine synthase: cysK (DV702_07025), cysK (DV702_14080).

Histidine biosynthesis, PRPP => histidine (module M00026, partly present)
1. 5-Phospho-alpha-D-ribose 1-diphosphate <=> 1-(5-Phospho-D-ribosyl)-ATP. 1-(5-Phospho-D-ribosyl)-ATP + Diphosphate <=> ATP + 5-Phospho-alpha-D-ribose 1-diphosphate (R01071, EC 2.4.2.17). Catalysed by ATP phosphoribosyltransferase: DV702_07320; ATP phosphoribosyltransferase regulatory subunit: hisZ (DV702_07325).
2. 1-(5-Phospho-D-ribosyl)-ATP <=> Phosphoribosyl-AMP. 1-(5-Phospho-D-ribosyl)-ATP + H2O <=> Phosphoribosyl-AMP + Diphosphate (R04035, EC 3.6.1.31). Catalysed by phosphoribosyl-AMP cyclohydrolase / phosphoribosyl-ATP pyrophosphohydrolase: DV702_07295.
3. Phosphoribosyl-AMP <=> 5-(5-Phospho-D-ribosylaminoformimino)-1-(5-phosphoribosyl)-imidazole-4-carboxamide. Phosphoribosyl-AMP + H2O <=> 5-(5-Phospho-D-ribosylaminoformimino)-1-(5-phosphoribosyl)-imidazole-4-carboxamide (R04037, EC 3.5.4.19). Catalysed by phosphoribosyl-AMP cyclohydrolase / phosphoribosyl-ATP pyrophosphohydrolase: DV702_07295.
4. 5-(5-Phospho-D-ribosylaminoformimino)-1-(5-phosphoribosyl)-imidazole-4-carboxamide <=> N-(5'-Phospho-D-1'-ribulosylformimino)-5-amino-1-(5''-phospho-D-ribosyl)-4-imidazolecarboxamide (R04640, EC 5.3.1.16). Catalysed by phosphoribosylformimino-5-aminoimidazole carboxamide ribotide isomerase: hisA (DV702_07305).
5. N-(5'-Phospho-D-1'-ribulosylformimino)-5-amino-1-(5''-phospho-D-ribosyl)-4-imidazolecarboxamide <=> D-erythro-1-(Imidazol-4-yl)glycerol 3-phosphate. N-(5'-Phospho-D-1'-ribulosylformimino)-5-amino-1-(5''-phospho-D-ribosyl)-4-imidazolecarboxamide + L-Glutamine <=> D-erythro-1-(Imidazol-4-yl)glycerol 3-phosphate + 1-(5'-Phosphoribosyl)-5-amino-4-imidazolecarboxamide + L-Glutamate (R04558, EC 4.3.2.10). Catalysed by imidazole glycerol-phosphate synthase subunit HisF: DV702_07300.
6. D-erythro-1-(Imidazol-4-yl)glycerol 3-phosphate <=> 3-(Imidazol-4-yl)-2-oxopropyl phosphate. Reaction R03457.
7. 3-(Imidazol-4-yl)-2-oxopropyl phosphate <=> L-Histidinol phosphate. L-Histidinol phosphate + 2-Oxoglutarate <=> 3-(Imidazol-4-yl)-2-oxopropyl phosphate + L-Glutamate (R03243, EC 2.6.1.9). Catalysed by histidinol-phosphate aminotransferase: DV702_03480, DV702_07290.
8. L-Histidinol phosphate <=> L-Histidinol. Reaction R03013.
9. L-Histidinol <=> L-Histidinal. L-Histidinol + NAD+ <=> L-Histidinal + NADH + H+ (R03012, EC 1.1.1.23). Catalysed by histidinol dehydrogenase: hisD (DV702_07315).
10. L-Histidinal <=> L-Histidine. L-Histidinal + H2O + NAD+ <=> L-Histidine + NADH + H+ (R01163, EC 1.1.1.23). Catalysed by histidinol dehydrogenase: hisD.

Menaquinone biosynthesis, chorismate (+ polyprenyl-PP) => menaquinol (module M00116, partly present)
1. Chorismate <=> Isochorismate. Reaction R01717.
2. Isochorismate <=> 2-Succinyl-5-enolpyruvyl-6-hydroxy-3-cyclohexene-1-carboxylate. Isochorismate + 2-Oxoglutarate <=> 2-Succinyl-5-enolpyruvyl-6-hydroxy-3-cyclohexene-1-carboxylate + CO2 (R08165, EC 2.2.1.9). Catalysed by 2-succinyl-5-enolpyruvyl-6-hydroxy-3-cyclohexene-1-carboxylate synthase: DV702_07795.
3. 2-Succinyl-5-enolpyruvyl-6-hydroxy-3-cyclohexene-1-carboxylate <=> (1R,6R)-6-Hydroxy-2-succinylcyclohexa-2,4-diene-1-carboxylate. 2-Succinyl-5-enolpyruvyl-6-hydroxy-3-cyclohexene-1-carboxylate <=> (1R,6R)-6-Hydroxy-2-succinylcyclohexa-2,4-diene-1-carboxylate + Pyruvate (R08166, EC 4.2.99.20). Catalysed by 2-succinyl-6-hydroxy-2,4-cyclohexadiene-1-carboxylate synthase: menH (DV702_07790).
4. (1R,6R)-6-Hydroxy-2-succinylcyclohexa-2,4-diene-1-carboxylate <=> 2-Succinylbenzoate. 2-Succinylbenzoate + H2O <=> (1R,6R)-6-Hydroxy-2-succinylcyclohexa-2,4-diene-1-carboxylate (R04031, EC 4.2.1.113). Catalysed by o-succinylbenzoate synthase: menC (DV702_08660).
5. 2-Succinylbenzoate <=> 2-Succinylbenzoyl-CoA. ATP + 2-Succinylbenzoate + CoA <=> AMP + Diphosphate + 2-Succinylbenzoyl-CoA (R04030, EC 6.2.1.26). Catalysed by o-succinylbenzoate---CoA ligase: menE (DV702_07780).
6. 2-Succinylbenzoyl-CoA <=> 1,4-Dihydroxy-2-naphthoyl-CoA. 2-Succinylbenzoyl-CoA <=> 1,4-Dihydroxy-2-naphthoyl-CoA + H2O (R07263, EC 4.1.3.36). Catalysed by naphthoate synthase: DV702_07785.
7. 1,4-Dihydroxy-2-naphthoyl-CoA <=> 1,4-Dihydroxy-2-naphthoate. Reaction R07262.
8. 1,4-Dihydroxy-2-naphthoate + all-trans-Polyprenyl diphosphate <=> Demethylmenaquinol. Reaction R10757.
9. Demethylmenaquinol <=> Menaquinol. Reaction R09736.

Threonine biosynthesis, aspartate => homoserine => threonine (module M00018, partly present)
1. L-Aspartate <=> 4-Phospho-L-aspartate. Reaction R00480 (DV702_13780), as in step 1 of module M00527.
2. 4-Phospho-L-aspartate <=> L-Aspartate 4-semialdehyde. Reaction R02291 (asd), as in step 2 of module M00527.
3. L-Aspartate 4-semialdehyde <=> L-Homoserine. L-Homoserine + NAD+ <=> L-Aspartate 4-semialdehyde + NADH + H+ (R01773, EC 1.1.1.3). Catalysed by homoserine dehydrogenase: DV702_13785. Alternatively: L-Homoserine + NADP+ <=> L-Aspartate 4-semialdehyde + NADPH + H+ (R01775, EC 1.1.1.3). Catalysed by homoserine dehydrogenase: DV702_13785.
4. L-Homoserine <=> O-Phospho-L-homoserine. Reaction R01771.
5. O-Phospho-L-homoserine <=> L-Threonine. O-Phospho-L-homoserine + H2O <=> L-Threonine + Orthophosphate (R01466, EC 4.2.3.1). Catalysed by threonine synthase: DV702_13790.

Ornithine-ammonia cycle (module M00978, partly present)
1. Ammonia <=> L-Glutamine. ATP + L-Glutamate + Ammonia <=> ADP + Orthophosphate + L-Glutamine (R00253, EC 6.3.1.2). Catalysed by glutamine synthetase: DV702_08790.
2. L-Glutamine <=> Carbamoyl phosphate. Reaction R00575.
3. Carbamoyl phosphate <=> L-Citrulline. Carbamoyl phosphate + L-Ornithine <=> Orthophosphate + L-Citrulline (R01398, EC 2.1.3.3). Catalysed by ornithine carbamoyltransferase: argF (DV702_06365).
4. L-Citrulline <=> N-(L-Arginino)succinate. Reaction R01954.
5. N-(L-Arginino)succinate <=> L-Arginine. N-(L-Arginino)succinate <=> Fumarate + L-Arginine (R01086, EC 4.3.2.1). Catalysed by argininosuccinate lyase: argH (DV702_07590).
6. L-Arginine <=> CO2 + Ammonia. Reaction R13308.

Further reactions
  15-cis-Phytoene <=> all-trans-Phytofluene. 15-cis-Phytoene + Acceptor <=> all-trans-Phytofluene + Reduced acceptor (R09692, EC 1.3.99.28, 1.3.99.29, 1.3.99.31). Catalysed by phytoene desaturase: crtI (DV702_13360).
  all-trans-Phytofluene <=> all-trans-zeta-Carotene. all-trans-Phytofluene + Acceptor <=> all-trans-zeta-Carotene + Reduced acceptor (R04787, EC 1.3.99.28, 1.3.99.29, 1.3.99.31). Catalysed by phytoene desaturase: crtI.
  all-trans-zeta-Carotene <=> all-trans-Neurosporene. all-trans-zeta-Carotene + Reduced acceptor + Oxygen <=> all-trans-Neurosporene + 2 H2O + Acceptor (R04798, EC 1.3.99.26, 1.3.99.28, 1.3.99.31). Catalysed by phytoene desaturase: crtI.
  all-trans-Neurosporene <=> Lycopene. all-trans-Neurosporene + Reduced acceptor + Oxygen <=> Lycopene + Acceptor + 2 H2O (R04800, EC 1.3.99.26, 1.3.99.31). Catalysed by phytoene desaturase: crtI.
  Acetyl-CoA <=> Acetoacetyl-CoA. 2 Acetyl-CoA <=> CoA + Acetoacetyl-CoA (R00238, EC 2.3.1.9). Catalysed by acetyl-CoA C-acetyltransferase: DV702_07125, DV702_16090.
  (S)-4-Amino-5-oxopentanoate <=> 5-Aminolevulinate. 5-Aminolevulinate <=> (S)-4-Amino-5-oxopentanoate (R02272, EC 5.4.3.8). Catalysed by glutamate-1-semialdehyde 2,1-aminomutase: hemL (DV702_06015), DV702_09445.
  Hydroxymethylbilane <=> Uroporphyrinogen III. Hydroxymethylbilane <=> Uroporphyrinogen III + H2O (R03165, EC 4.2.1.75). Catalysed by uroporphyrinogen-III synthase: DV702_06025.
  Coproporphyrinogen III <=> Protoporphyrinogen IX. Coproporphyrinogen III + 2 S-Adenosyl-L-methionine <=> Protoporphyrinogen IX + 2 CO2 + 2 L-Methionine + 2 5'-Deoxyadenosine (R06895, EC 1.3.98.3). Catalysed by oxygen-independent coproporphyrinogen III oxidase: DV702_03975.
  Protoporphyrin <=> Heme. Protoporphyrin + Fe2+ <=> Heme + 2 H+ (R00310, EC 4.98.1.1). Catalysed by protoporphyrin/coproporphyrin ferrochelatase: hemH (DV702_00940).
  Hydrogen peroxide <=> Oxygen. 2 Hydrogen peroxide <=> Oxygen + 2 H2O (R00009, EC 1.11.1.6). Catalysed by catalase: DV702_06445, DV702_12665.
  Glycine <=> Ammonia. Glycine + Tetrahydrofolate + NAD+ <=> 5,10-Methylenetetrahydrofolate + Ammonia + CO2 + NADH + H+ (R01221, EC 1.4.1.27). Catalysed by dihydrolipoyl dehydrogenase: lpdA (DV702_01900), lpdA (DV702_04625); glycine cleavage system T protein (aminomethyltransferase): gcvT (DV702_04310); glycine cleavage system H protein: gcvH (DV702_08280).
  D-Mannose 1-phosphate <=> GDP-mannose. GTP + D-Mannose 1-phosphate <=> Diphosphate + GDP-mannose (R00885, EC 2.7.7.13). Catalysed by mannose-1-phosphate guanylyltransferase: DV702_01210.
  D-Glyceraldehyde 3-phosphate + Pyruvate <=> 1-Deoxy-D-xylulose 5-phosphate. Pyruvate + D-Glyceraldehyde 3-phosphate <=> 1-Deoxy-D-xylulose 5-phosphate + CO2 (R05636, EC 2.2.1.7). Catalysed by 1-deoxy-D-xylulose-5-phosphate synthase: DV702_04575.
  2-C-Methyl-D-erythritol 4-phosphate <=> 4-(Cytidine 5'-diphospho)-2-C-methyl-D-erythritol. 2-C-Methyl-D-erythritol 4-phosphate + CTP <=> 4-(Cytidine 5'-diphospho)-2-C-methyl-D-erythritol + Diphosphate (R05633, EC 2.7.7.60). Catalysed by 2-C-methyl-D-erythritol 4-phosphate cytidylyltransferase: ispD (DV702_12325).
  Uroporphyrinogen III <=> Precorrin 2. 2 S-Adenosyl-L-methionine + Uroporphyrinogen III <=> 2 S-Adenosyl-L-homocysteine + Precorrin 2 (R03194, EC 2.1.1.107). Catalysed by uroporphyrin-III C-methyltransferase: cobA (DV702_09635).
  Anthraniloyl-CoA <=> 2-Methylquinolin-4-ol. Anthraniloyl-CoA + 2 Malonyl-CoA <=> 2-Methylquinolin-4-ol + 3 CO2 + 3 CoA (R12049, EC 2.3.1.-). Catalysed by acyl carrier protein: DV702_02430.
  Indoleglycerol phosphate <=> Indole. Indoleglycerol phosphate <=> Indole + D-Glyceraldehyde 3-phosphate (R02340, EC 4.2.1.20). Catalysed by tryptophan synthase alpha chain: DV702_12560; tryptophan synthase beta chain: trpB (DV702_12565).
  Chorismate <=> Anthranilate. Chorismate + Ammonia <=> Anthranilate + Pyruvate + H2O (R00985, EC 4.1.3.27). Catalysed by anthranilate synthase component I: DV702_12585.
  Chorismate <=> Anthranilate. Chorismate + L-Glutamine <=> Anthranilate + Pyruvate + L-Glutamate (R00986, EC 4.1.3.27). Catalysed by anthranilate synthase component I: DV702_12585.
  Anthranilate <=> N-(5-Phospho-D-ribosyl)anthranilate. N-(5-Phospho-D-ribosyl)anthranilate + Diphosphate <=> Anthranilate + 5-Phospho-alpha-D-ribose 1-diphosphate (R01073, EC 2.4.2.18). Catalysed by anthranilate phosphoribosyltransferase: trpD (DV702_12580).
  1-(2-Carboxyphenylamino)-1-deoxy-D-ribulose 5-phosphate <=> Indoleglycerol phosphate. 1-(2-Carboxyphenylamino)-1-deoxy-D-ribulose 5-phosphate <=> Indoleglycerol phosphate + CO2 + H2O (R03508, EC 4.1.1.48). Catalysed by indole-3-glycerol phosphate synthase: DV702_12575.
